Glycerolipid metabolism in Brachyspira aalborgi
Subsystem of 29522.32 (emmamglass/ProbioticsAndWomensHealth), a genome-scale metabolic model of Brachyspira aalborgi. It holds 8 reactions and 11 genes.
The model file names no subsystems; reactions are grouped by the subsystem or pathway that their identifiers have in BiGG, VMH, KEGG or MetaCyc, so a group may be only a fragment of its pathway.
Identifiers like apr:Apre_0330 are KEGG genes, often of other species, which seem to stand in for this genome's matching genes.

reaction | equation | compartment | EC | gene rule | PMID
rxn06139_c: ATP:1,2-diacylglycerol 3-phosphotransferase | 1,2-Diacyl-sn-glycerol + ATP ⇌ 1,2-diacyl-sn-glycerol 3-phosphate + ADP + H+ | cytosol | 2.7.1.107 | apr:Apre_0330 | -
rxn15469_c: Digalactosyl-diacylglycerol galactohydrolase | 2,3-Di-O-acyl-1-O-(6-O-alpha-D-galactosyl-beta-D-galactosyl)-D- glycerol + H2O ⇌ MGDG + alpha-D-Galactose | cytosol | 3.2.1.22 | bhp:BHAMNSH16_03735 or brm:Bmur_0811 | -
rxn02235_c: propane-1,3-diol:NAD+ 1-oxidoreductase | 1,3-Propanediol + NAD ⇌ 3-Hydroxypropanal + NADH + H+ | cytosol | 1.1.1.202 | tfr:BR63_01910 | -
rxn06219_c: UDPglucose:1,2-diacylglycerol 3-D-glucosyltransferase | UDP-glucose + 1,2-Diacyl-sn-glycerol ⇌ Glcbeta1->3acyl2Gro + UDP | cytosol | 2.4.1.157, 2.4.1.336 | bpo:BP951000_0939 or ocy:OSSY52_22400 or mpz:Marpi_0366 or noe:CLI64_22940 | -
rxn06671_c: Diglucosyl diacylglycerol synthase | Glcbeta1->3acyl2Gro + UDP-glucose ⇌ Diglucosyl-diacylglycerol + UDP | cytosol | 2.4.1.-, 2.4.1.315 | bpo:BP951000_0939 | -
rxn15667_c: Monoacylglycerol Acylhydrolase | Glyceride + H2O ⇌ Carboxylic acid + H+ + Glycerol | cytosol | 3.1.1.23, 3.1.1.79 | has:Halsa_0899 | -
rxn00762_c: Glycerol:Nad+ 2-Oxidoreductase | NAD + Glycerol ⇌ Glycerone + NADH + H+ | cytosol | 1.1.1.6 | bhy:BHWA1_00133 | -
rxn00615_c: ATP:glycerol 3-phosphotransferase | ATP + Glycerol ⇌ ADP + H+ + Glycerol-3-phosphate | cytosol | 2.7.1.30 | brm:Bmur_1245 | -